Path2Models BMID000000141026: Biosynthesis of unsaturated fatty acids
Organism: Methylococcus capsulatus (strain ATCC 33009 / NCIMB 11132 / Bath)
10 reactions and 10 genes.
The model assigns no subsystems; reactions are grouped by the KEGG pathway of their KEGG reaction, so a group may be only a fragment of its pathway. Arrows are two-way because the pipeline did not curate directions.

reaction | equation | compartment | EC | gene rule | PMID
MNXR1839_i: R07765 | H(+) + NADH(2-) + (2E)-Octadecenoyl-[acp] ⇌ Octadecanoyl-[acyl-carrier protein] + NAD(+) | intracellular | 1.3.1.93 | MCA_RS06235 | -
MNXR59480_i: Acyl-[acyl-carrier-protein],hydrogen-donor:oxygen oxidoreductase | Oleoyl-[acyl-carrier protein] + 2 H2O + an oxidized electron acceptor ⇌ Octadecanoyl-[acyl-carrier protein] + AH2 + dioxygen | intracellular | 1.14.19.2 | MCA_RS00855 | -
MNXR14994_i: steroyl-CoA,hydrogen-donor:oxygen oxidoreductase | 2 H(+) + 2 ferrocytochrome b5 + stearoyl-CoA(4-) + dioxygen ⇌ 2 ferricytochrome b5 + 2 H2O + oleoyl-CoA(4-) | intracellular | 1.14.19.1 | MCA_RS00855 | -
MNXR1991_i: Oleoyl-CoA hydrolase | H2O + oleoyl-CoA(4-) ⇌ H(+) + CoA + oleate | intracellular | 3.1.2.-, 3.1.2.2, 3.1.2.20 | MCA_RS06895 | -
MNXR148_i: R07764 | H2O + (2E)-Octadecenoyl-[acp] ⇌ 3-Hydroxyoctadecanoyl-[acp] | intracellular | 4.2.1.134 | fabZ | -
MNXR192_i: R07763 | H(+) + 3-Oxostearoyl-[acp] + NADPH ⇌ 3-Hydroxyoctadecanoyl-[acp] + NADP(+) | intracellular | 1.1.1.100 | fabG or fabG | -
MNXR60504_i: R07759 | H(+) + 3-oxooctadecanoyl-CoA(4-) + NADPH ⇌ 3-hydroxyoctadecanoyl-CoA(4-) + NADP(+) | intracellular | 1.1.1.-, 1.1.1.211, 1.1.1.330 | fabG or fabG | -
MNXR36453_i: R07762 | CO(2) + 3-Oxostearoyl-[acp] + holo-[acyl-carrier protein] ⇌ carboxyacetyl-[acyl-carrier protein] + palmitoyl-[acyl-carrier protein] | intracellular | 2.3.1.179, 2.3.1.199, 2.3.1.41 | fabF or MCA_RS04540 or fabB | -
MNXR1990_i: Stearoyl-CoA hydrolase | H2O + stearoyl-CoA(4-) ⇌ H(+) + CoA + stearate | intracellular | 3.1.2.2, 3.1.2.20 | MCA_RS06895 | -
MNXR1988_i: Palmitoyl-CoA hydrolase | H2O + palmitoyl-CoA ⇌ H(+) + palmitate + CoA | intracellular | 3.1.2.2, 3.1.2.22 | MCA_RS06895 or MCA_RS04930 or MCA_RS07725 | -

Genes: MCA_RS06235, fabZ, fabF, MCA_RS04540, fabB, fabG, MCA_RS06895, MCA_RS04930, MCA_RS07725, MCA_RS00855